MetaCyc:assimilatory sulfate reduction II in an organism or community that the file does not name
Subsystem of Model Exported from COBRA Toolbox (emilpaulitz/PCM), a genome-scale metabolic model of an organism or community that the file does not name. It holds 7 reactions and 7 genes.

1. APS reductase, EC 1.8.4.9
   2 Glutathione + Adenosine 5-phosphosulfate => Adenosine 5-monophosphate + 2 H+, proton + Sulfite + Glutathione disulfide  (chloroplast)
   Genes: ATN13_1G55310

2. ATP sulfurylase, EC 2.7.7.4
   Adenosine 5-triphosphate + H+, proton + Sulfate => Diphosphate, Pyrophosphate + Adenosine 5-phosphosulfate  (chloroplast)
   Genes: ATN13_3G32150

3. APS reductase, EC 1.8.4.9
   2 Glutathione + Adenosine 5-phosphosulfate => Adenosine 5-monophosphate + 2 H+, proton + Sulfite + Glutathione disulfide  (chloroplast)
   Genes: ATN13_4G14660

4. ATP sulfurylase, EC 2.7.7.4
   Adenosine 5-triphosphate + H+, proton + Sulfate => Diphosphate, Pyrophosphate + Adenosine 5-phosphosulfate  (chloroplast)
   Genes: ATN13_4G21750

5. APS reductase, EC 1.8.4.9
   2 Glutathione + Adenosine 5-phosphosulfate => Adenosine 5-monophosphate + 2 H+, proton + Sulfite + Glutathione disulfide  (chloroplast)
   Genes: ATN13_4G29020

6. ATP sulfurylase, EC 2.7.7.4
   Adenosine 5-triphosphate + H+, proton + Sulfate => Diphosphate, Pyrophosphate + Adenosine 5-phosphosulfate  (chloroplast)
   Genes: ATN13_5G43310

7. SO3 reductase, EC 1.8.7.1
   7 H+, proton + Sulfite + 6 Reduced ferredoxin => 3 H2O, water + 6 Oxidized ferredoxin + Hydrosulfide  (chloroplast)
   Genes: ATN13_5G13420

Genes: ATN13_1G55310, ATN13_4G14660, ATN13_4G29020, ATN13_3G32150, ATN13_4G21750, ATN13_5G43310, ATN13_5G13420